AGORA2 Streptococcus agalactiae BSU133: Pyruvate metabolism
Organism: Streptococcus agalactiae BSU133
23 reactions and 38 genes.

reaction | equation | compartment | EC | gene rule | PMID
aldehyde dehydrogenase (aminoacetaldehyde, nad[c]) | Aminoacetaldehyde + H2O + NAD+ <-> Glycine + 2 H+ + NADH | cytosol | 1.2.1.3 | WP_000323650.1 | -
acetate kinase | Acetate + ATP <-> Acetyl phosphate + ADP | cytosol | 2.7.2.1 | WP_000047534.1 or SAG0103_RS116680 | -
phosphotransacetylase | Acetyl-CoA + phosphate <-> Acetyl phosphate + CoA | cytosol | 2.3.1.8 | WP_032455489.1 or SAG0103_RS117000 | -
acetoin dehydrogenase | (R)-Acetoin + NAD+ -> Diacetyl + H+ + NADH | cytosol | 1.1.1.5 | SAG0103_RS113965 | -
(R)-Acetoin racemase | (R)-Acetoin <-> (S)-Acetoin | cytosol | - | SAG0103_RS117380 or SAG0103_RS117180 or WP_000106178.1 | -
alcohol dehydrogenase (glycerol) | D-Glyceraldehyde + H+ + NADH <-> Glycerol + NAD+ | cytosol | 1.1.1.1 | SAG0103_RS114665 or SAG0103_RS114660 or QOR44_RS07990 [WP_001200719.1] | -
S lactate acetaldehyde lyase formate forming | L-lactate -> Acetaldehyde + Formate | cytosol | - | SAG0103_RS112390 | -
acetaldehyde dehydrogenase (acetylating) | Acetaldehyde + CoA + NAD+ <-> Acetyl-CoA + H+ + NADH | cytosol | 1.2.1.10 | SAG0103_RS114660 | -
Acetyl-CoA:carbon-dioxide ligase (ADP-forming) | Acetyl-CoA + Carboxybiotin-carboxyl-carrier protein -> Holocarboxylase (biotin covalent bound to Lys residue of apoC) + Malonyl-CoA | cytosol | 6.4.1.2 | SAG0103_RS119300 and SAG0103_RS119305 | -
L-Lactate dehydrogenase, irreversible | 2 Ferricytochrome c + L-lactate -> 2 Ferrocytochrome C + 2 H+ + Pyruvate | cytosol | - | QOR44_RS04470 [WP_000127487.1] or SAG0103_RS112430 or SAG0103_RS112200 or WP_000197055.1 | -
2-aceto-2-hydroxybutanoate synthase | 2-Oxobutanoate + H+ + Pyruvate -> (S)-2-Aceto-2-hydroxybutanoate + CO2 | cytosol | 2.2.1.6 | alsS [WP_000140344.1] | -
D-Lactate Dehydrogenase | D-lactate + NAD+ <-> H+ + NADH + Pyruvate | cytosol | 1.1.1.28 | SAG0103_RS113565 or SAG0103_RS113565 | -
pyruvate formate lyase | CoA + Pyruvate -> Acetyl-CoA + Formate | cytosol | 2.3.1.54 | (SAG0103_RS115635 or SAG0103_RS111835) or (SAG0103_RS116050 or SAG0103_RS115605) | -
L-Lactate dehydrogenase (ubiquinone) | L-lactate + Ubiquinone-8 -> Pyruvate + Ubiquinol-8 | cytosol | 1.1.2.3 | QOR44_RS04470 [WP_000127487.1] or SAG0103_RS112200 or SAG0103_RS112430 or WP_000197055.1 | -
L-Lactate dehydrogenase (menaquinone) | L-lactate + Menaquinone 8 -> Menaquinol 8 + Pyruvate | cytosol | 1.1.2.3 | WP_000197055.1 or SAG0103_RS112430 or SAG0103_RS112200 or QOR44_RS04470 [WP_000127487.1] | -
Malic Enzyme (NADP) | L-malate + NADP+ -> CO2 + NADPH + Pyruvate | cytosol | 1.1.1.40 | SAG0103_RS117780 | -
phosphoenolpyruvate carboxylase, reversible | H+ + Oxaloacetate + phosphate <-> CO2 + H2O + Phosphoenolpyruvate | cytosol | 4.1.1.31 | SAG0103_RS113250 or WP_000019267.1 | -
Dihydroxyacetone phosphotransferase | glycerone + Phosphoenolpyruvate -> Dihydroxyacetone phosphate + Pyruvate | cytosol | 2.7.1.121 | SAG0103_RS111490 or SAG0103_RS111490 or SAG0103_RS111485 or SAG0103_RS111480 | -
Pyrophosphate:acetate phosphotransferase | Acetate + Diphosphate -> Acetyl phosphate + phosphate | cytosol | - | SAG0103_RS119105 or arcC [WP_001074357.1] or WP_000237846.1 or SAG0103_RS118790 | -
D-Lactate dehydrogenase irreversible | 2 Ferricytochrome c + D-lactate -> 2 Ferrocytochrome C + 2 H+ + Pyruvate | cytosol | 1.1.2.4, 1.1.2.5 | SAG0103_RS113565 | -
Hydroxyacylglutathione Hydrolase | H2O + (R)-S-lactoylglutathionate(1-) -> Reduced glutathione + H+ + D-lactate | cytosol | 3.1.2.6 | SAG0103_RS113970 | -
Lactoylglutathione Lyase | Reduced glutathione + methylglyoxal -> (R)-S-lactoylglutathionate(1-) | cytosol | 4.4.1.5 | SAG0103_RS110760 or gloA [WP_001116199.1] | -
D-lactate dehydrogenase | D-lactate + Ubiquinone-8 -> Pyruvate + Ubiquinol-8 | cytosol | 1.1.2.4 | SAG0103_RS113565 | -

Genes: WP_000323650.1, SAG0103_RS114660, SAG0103_RS119300, SAG0103_RS119305, alsS, WP_000047534.1, SAG0103_RS116680, SAG0103_RS113965, SAG0103_RS117380, SAG0103_RS117180, WP_000106178.1, SAG0103_RS114665, QOR44_RS07990, SAG0103_RS111490, SAG0103_RS111485, SAG0103_RS111480, SAG0103_RS113565, SAG0103_RS113970, SAG0103_RS112390, SAG0103_RS110760, gloA, QOR44_RS04470, SAG0103_RS112430, SAG0103_RS112200, WP_000197055.1, SAG0103_RS117780, SAG0103_RS115635, SAG0103_RS111835, SAG0103_RS116050, SAG0103_RS115605, SAG0103_RS113250, WP_000019267.1, SAG0103_RS119105, arcC, WP_000237846.1, SAG0103_RS118790, WP_032455489.1, SAG0103_RS117000